faecalibacterium_taiwanense (brovolia/bacmodel): beta-D-glucuronide and D-glucuronate degradation
Organism: Faecalibacterium taiwanense
8 reactions and 4 genes.

reaction | equation | compartment | EC | gene rule | PMID
rxn01457_c0: D-Galacturonate aldose-ketose-isomerase | D-Galacturonate ⇌ D-Tagaturonate | cytosol | 5.3.1.12 | scaffold5_size311984_279 or scaffold8_size144476_24 | -
rxn15293_c0: D-Galacturonate aldose-ketose-isomerase | galacturonate ⇌ D-Tagaturonate | cytosol | 5.3.1.12 | scaffold5_size311984_279 or scaffold8_size144476_24 | -
rxn11513_c0: beta-D-glucuronoside glucuronosohydrolase | H2O + Luteolin 7-O-[beta-D-glucuronosyl-(1->2)-beta-D-glucuronide]-4'-O-beta-D- glucuronide → Glucuronate + Luteolin 7-O-beta-D-diglucuronide | cytosol | 3.2.1.31 | scaffold2_size492260_25 or scaffold5_size311984_178 | -
rxn01080_c0: D-glucuronate aldose-ketose-isomerase | Glucuronate ⇌ D-Fructuronate | cytosol | 5.3.1.12 | scaffold5_size311984_279 or scaffold8_size144476_24 | -
rxn15213_c0: D-glucuronate aldose-ketose-isomerase | beta-D-Glucuronic acid ⇌ D-Fructuronate | cytosol | 5.3.1.12 | scaffold5_size311984_279 or scaffold8_size144476_24 | -
rxn11788_c0: SN38 glucuronide glucuronosohydrolase | H2O + SN-38G → Glucuronate + SN-38 | cytosol | 3.2.1.31 | scaffold2_size492260_25 or scaffold5_size311984_178 | -
rxn15725_c0: beta-D-glucuronoside glucuronosohydrolase | H2O + Luteolin 7-O-[beta-D-glucuronosyl-(1->2)-beta-D-glucuronide]-4'-O-beta-D- glucuronide → Luteolin 7-O-beta-D-diglucuronide + beta-D-Glucuronic acid | cytosol | 3.2.1.31 | scaffold2_size492260_25 or scaffold5_size311984_178 | -
rxn15727_c0: SN38 glucuronide glucuronosohydrolase | H2O + SN-38G → SN-38 + beta-D-Glucuronic acid | cytosol | 3.2.1.31 | scaffold2_size492260_25 or scaffold5_size311984_178 | -